formaldehyde assimilation II (assimilatory RuMP Cycle) in an organism or community that the file does not name
Subsystem of GCA_000020225.1 (dienerlab/2026_strain_course), a genome-scale metabolic model of an organism or community that the file does not name. It holds 33 reactions and 4 genes.

1. ATP:D-fructose-6-phosphate 1-phosphotransferase (rxn00545_c0), EC 2.7.1.11
   ATP + D-fructose-6-phosphate → H+ + ADP + D-fructose-1,6-bisphosphate  (cytosol)
   Genes: CP001071_1_1483 or CP001071_1_211
   KEGG R00756; MetaNetX MNXR106666

2. D-fructose-1,6-bisphosphate D-glyceraldehyde-3-phosphate-lyase (glycerone-phosphate-forming) (rxn00786_c0), EC 4.1.2.13
   D-fructose-1,6-bisphosphate ⇌ Glycerone-phosphate + Glyceraldehyde3-phosphate  (cytosol)
   Genes: CP001071_1_726
   KEGG R01068; MetaNetX MNXR99459

3. Sedoheptulose 1,7-bisphosphate D-glyceraldehyde-3-phosphate-lyase (rxn01334_c0), EC 4.1.2.13
   Sedoheptulose 1,7-bisphosphate ⇌ Glycerone-phosphate + D-Erythrose4-phosphate  (cytosol)
   Genes: CP001071_1_726
   KEGG R01829; MetaNetX MNXR99461

4. D-Fructose 1-phosphate D-glyceraldehyde-3-phosphate-lyase (rxn01870_c0), EC 4.1.2.13
   D-fructose-1-phosphate ⇌ Glycerone-phosphate + D-Glyceraldehyde  (cytosol)
   Genes: CP001071_1_726
   KEGG R02568; MetaNetX MNXR99460

5. beta-D-fructose-1,6-bisphosphate D-glyceraldehyde-3-phosphate-lyase (glycerone-phosphate-forming) (rxn15116_c0), EC 4.1.2.13
   1,6-di-O-phosphonato-beta-D-fructofuranose ⇌ Glycerone-phosphate + Glyceraldehyde3-phosphate  (cytosol)
   Genes: CP001071_1_726

6. D-Fructose 6-phosphate:D-glyceraldehyde-3-phosphate glycolaldehyde transferase (rxn00785_c0), EC 2.2.1.1
   D-fructose-6-phosphate + Glyceraldehyde3-phosphate ⇌ D-Xylulose5-phosphate + D-Erythrose4-phosphate  (cytosol)
   Genes: CP001071_1_533
   KEGG R01067; MetaNetX MNXR106812

7. D-Ribulose-5-phosphate 3-epimerase (rxn01116_c0), EC 5.1.3.1
   D-Ribulose5-phosphate ⇌ D-Xylulose5-phosphate  (cytosol)
   KEGG R01529; MetaNetX MNXR104083

8. Sedoheptulose-7-phosphate:D-glyceraldehyde-3-phosphate glycolaldehyde transferase (rxn01200_c0), EC 2.2.1.1
   Glyceraldehyde3-phosphate + Sedoheptulose7-phosphate ⇌ ribose-5-phosphate + D-Xylulose5-phosphate  (cytosol)
   Genes: CP001071_1_533
   MetaNetX MNXR107105

9. D-ribose-5-phosphate aldose-ketose-isomerase (rxn00777_c0), EC 5.3.1.6
   ribose-5-phosphate ⇌ D-Ribulose5-phosphate  (cytosol)
   MetaNetX MNXR106809

10. D-ribose-5-phosphate aldose-ketose-isomerase (rxn15114_c0), EC 5.3.1.6
   alpha-D-Ribose 5-phosphate ⇌ D-Ribulose5-phosphate  (cytosol)

11. sedoheptulose-7-phosphate:D-glyceraldehyde-3-phosphate glycolaldehydetransferase (rxn04443_c0), EC 2.2.1.1
   ribose-5-phosphate + Aminofructose 6-phosphate ⇌ Sedoheptulose7-phosphate + Iminoerythrose 4-phosphate  (cytosol)
   Genes: CP001071_1_533
   MetaNetX MNXR110376

12. ATP:Sedoheptulose 7-phosphate 1-phosphotransferase (rxn01343_c0), EC 2.7.1.11
   ATP + Sedoheptulose7-phosphate → H+ + ADP + Sedoheptulose 1,7-bisphosphate  (cytosol)
   Genes: CP001071_1_1483 or CP001071_1_211
   KEGG R01843; MetaNetX MNXR102510

13. CTP:Sedoheptulose 7-phosphate 1-phosphotransferase (rxn01346_c0), EC 2.7.1.11
   CTP + Sedoheptulose7-phosphate → H+ + CDP + Sedoheptulose 1,7-bisphosphate  (cytosol)
   Genes: CP001071_1_1483 or CP001071_1_211

14. UTP:Sedoheptulose 7-phosphate 1-phosphotransferase (rxn01347_c0), EC 2.7.1.11
   UTP + Sedoheptulose7-phosphate → H+ + UDP + Sedoheptulose 1,7-bisphosphate  (cytosol)
   Genes: CP001071_1_1483 or CP001071_1_211

15. ITP:Sedoheptulose 7-phosphate 1-phosphotransferase (rxn01348_c0), EC 2.7.1.11
   ITP + Sedoheptulose7-phosphate → H+ + IDP + Sedoheptulose 1,7-bisphosphate  (cytosol)
   Genes: CP001071_1_1483 or CP001071_1_211

16. D-Sedoheptulose-7-phosphate:thiamin diphosphate glycolaldehydetransferase (rxn04678_c0), EC 2.2.1.1
   TPP + Sedoheptulose7-phosphate ⇌ ribose-5-phosphate + 2-(1,2-Dihydroxyethyl)-TPP  (cytosol)
   Genes: CP001071_1_533
   MetaNetX MNXR110600

17. D-xylulose-5-phosphate:thiamin diphosphate glycolaldehydetransferase (rxn04676_c0), EC 2.2.1.1
   TPP + D-Xylulose5-phosphate ⇌ Glyceraldehyde3-phosphate + 2-(1,2-Dihydroxyethyl)-TPP  (cytosol)
   Genes: CP001071_1_533
   KEGG R06861; MetaNetX MNXR110598

18. Sedoheptulose-7-phosphate:D-glyceraldehyde-3-phosphate glycolaldehyde transferase (rxn15228_c0), EC 2.2.1.1
   Glyceraldehyde3-phosphate + Sedoheptulose7-phosphate ⇌ D-Xylulose5-phosphate + alpha-D-Ribose 5-phosphate  (cytosol)
   Genes: CP001071_1_533

19. beta-D-Fructose 6-phosphate:D-glyceraldehyde-3-phosphate glycolaldehyde transferase (rxn15271_c0), EC 2.2.1.1
   Glyceraldehyde3-phosphate + 6-O-phosphonato-beta-D-fructofuranose ⇌ D-Xylulose5-phosphate + D-Erythrose4-phosphate  (cytosol)
   Genes: CP001071_1_533

20. sedoheptulose-7-phosphate:D-glyceraldehyde-3-phosphate glycolaldehydetransferase (rxn15630_c0), EC 2.2.1.1
   Aminofructose 6-phosphate + alpha-D-Ribose 5-phosphate ⇌ Sedoheptulose7-phosphate + Iminoerythrose 4-phosphate  (cytosol)
   Genes: CP001071_1_533

21. D-Sedoheptulose-7-phosphate:thiamin diphosphate glycolaldehydetransferase (rxn15640_c0), EC 2.2.1.1
   TPP + Sedoheptulose7-phosphate ⇌ 2-(1,2-Dihydroxyethyl)-TPP + alpha-D-Ribose 5-phosphate  (cytosol)
   Genes: CP001071_1_533

22. CTP:D-fructose-6-phosphate 1-phosphotransferase (rxn00554_c0), EC 2.7.1.11
   CTP + D-fructose-6-phosphate → H+ + CDP + D-fructose-1,6-bisphosphate  (cytosol)
   Genes: CP001071_1_1483 or CP001071_1_211
   KEGG R00767; MetaNetX MNXR106674

23. UTP:D-fructose-6-phosphate 1-phosphotransferase (rxn00556_c0), EC 2.7.1.11
   UTP + D-fructose-6-phosphate → H+ + UDP + D-fructose-1,6-bisphosphate  (cytosol)
   Genes: CP001071_1_1483 or CP001071_1_211
   KEGG R00769; MetaNetX MNXR106676

24. ITP:D-fructose-6-phosphate 1-phosphotransferase (rxn00557_c0), EC 2.7.1.11
   ITP + D-fructose-6-phosphate → H+ + IDP + D-fructose-1,6-bisphosphate  (cytosol)
   Genes: CP001071_1_1483 or CP001071_1_211
   KEGG R00770; MetaNetX MNXR106677

25. ATP:D-tagatose-6-phosphate 1-phosphotransferase (rxn02314_c0), EC 2.7.1.11
   ATP + D-Tagatose 6-phosphate → H+ + ADP + D-Tagatose 1,6-biphosphate  (cytosol)
   Genes: CP001071_1_1483 or CP001071_1_211
   KEGG R03236; MetaNetX MNXR102509

26. CTP:D-Tagatose 6-phosphate 1-phosphotransferase (rxn02315_c0), EC 2.7.1.11
   CTP + D-Tagatose 6-phosphate → H+ + CDP + D-Tagatose 1,6-biphosphate  (cytosol)
   Genes: CP001071_1_1483 or CP001071_1_211
   KEGG R03237; MetaNetX MNXR108039

27. UTP:D-Tagatose 6-phosphate 1-phosphotransferase (rxn02316_c0), EC 2.7.1.11
   UTP + D-Tagatose 6-phosphate → H+ + UDP + D-Tagatose 1,6-biphosphate  (cytosol)
   Genes: CP001071_1_1483 or CP001071_1_211
   KEGG R03238; MetaNetX MNXR108040

28. ITP:D-Tagatose 6-phosphate 1-phosphotransferase (rxn02317_c0), EC 2.7.1.11
   ITP + D-Tagatose 6-phosphate → H+ + IDP + D-Tagatose 1,6-biphosphate  (cytosol)
   Genes: CP001071_1_1483 or CP001071_1_211
   KEGG R03239; MetaNetX MNXR108041

29. CTP:D-fructose-6-phosphate 1-phosphotransferase (rxn15063_c0), EC 2.7.1.11
   CTP + 6-O-phosphonato-beta-D-fructofuranose → H+ + CDP + 1,6-di-O-phosphonato-beta-D-fructofuranose  (cytosol)
   Genes: CP001071_1_1483 or CP001071_1_211

30. UTP:D-fructose-6-phosphate 1-phosphotransferase (rxn15065_c0), EC 2.7.1.11
   UTP + 6-O-phosphonato-beta-D-fructofuranose → H+ + UDP + 1,6-di-O-phosphonato-beta-D-fructofuranose  (cytosol)
   Genes: CP001071_1_1483 or CP001071_1_211

31. ITP:D-fructose-6-phosphate 1-phosphotransferase (rxn15066_c0), EC 2.7.1.11
   ITP + 6-O-phosphonato-beta-D-fructofuranose → H+ + IDP + 1,6-di-O-phosphonato-beta-D-fructofuranose  (cytosol)
   Genes: CP001071_1_1483 or CP001071_1_211

32. ATP:D-fructose-6-phosphate 1-phosphotransferase (rxn15493_c0), EC 2.7.1.11
   ATP + 6-O-phosphonato-beta-D-fructofuranose → H+ + ADP + 1,6-di-O-phosphonato-beta-D-fructofuranose  (cytosol)
   Genes: CP001071_1_1483 or CP001071_1_211

33. Ribulose Phosphate 3 Epimerase (rxn33862_c0), EC 5.1.3.1
   L-ribulose-5-phosphate ⇌ L-Xylulose 5-phosphate  (cytosol)

Genes: CP001071_1_1483, CP001071_1_211, CP001071_1_533, CP001071_1_726